One subsystem of Path2Models BMID000000140881, a genome-scale metabolic model of Ilyobacter polytropus (strain DSM 2926 / CuHBu1): 12 reactions and 18 genes.
The model assigns no subsystems; reactions are grouped by the KEGG pathway of their KEGG reaction, so a group may be only a fragment of its pathway. Arrows are two-way because the pipeline did not curate directions.

1. Hydrogen selenide:NADP+ oxidoreductase, EC 1.8.1.2, 1.8.1.9
   2 H(+) + 3 H2O + 3 NADP(+) + hydrogen selenide <-> 5 H(+) + selenous acid + 3 NADPH  (intracellular)
   Genes: Ilyop_0458 or Ilyop_2402 or Ilyop_2465 or Ilyop_2474
   KEGG R03596

2. R09367
   H(+) + selenous acid + 4 glutathione <-> glutathione disulfide(2-) + 3 H2O + selenodiglutathione(2-)  (intracellular)
   KEGG R09367

3. ATP:selenide, water phosphotransferase, EC 2.7.9.3
   H2O + ATP + hydrogen selenide <-> H(+) + selenophosphate + AMP + phosphate  (intracellular)
   Genes: Ilyop_2303 or MetaCyc_GJ9I_2392_MONOMER
   KEGG R03595

4. selenophosphate:L-seryl-tRNASec selenium transferase, EC 2.9.1.1
   H(+) + phosphate + L-selenocysteinyl-tRNA(Sec) <-> selenophosphate + L-seryl-tRNA(Sec)  (intracellular)
   Genes: Ilyop_2585 or MetaCyc_GJ9I_2675_MONOMER
   KEGG R08219

5. Selenomethionine methanethiol-lyase (deaminating), EC 4.4.1.1, 4.4.1.11
   NH4(+) + 2-oxobutanoate + methylselenol <-> L-selenomethionine + H2O  (intracellular)
   Genes: Ilyop_0103
   KEGG R04770

6. Selenomethionine:tRNAMet ligase (AMP-forming), EC 6.1.1.10
   diphosphate(3-) + AMP + Sem-tRNA(Met) <-> L-selenomethionine + ATP + tRNA(Met)  (intracellular)
   Genes: Ilyop_0655
   KEGG R04773

7. 5-methyltetrahydropteroyltri-L-glutamate:L-selenohomocysteine Se-methyltransferase, EC 2.1.1.13, 2.1.1.14
   5 H(+) + L-selenomethionine + tetrahydropteroyltri-L-glutamate(4-) <-> 5 H(+) + selenohomocysteine + 5-methyltetrahydropteroyltri-L-glutamate(4-)  (intracellular)
   Genes: Ilyop_2427
   KEGG R09365

8. Selenocystathionine L-homocysteine-lyase (deaminating), EC 4.4.1.8
   2 H(+) + NH4(+) + pyruvate + selenohomocysteine <-> 2 H(+) + L-selenocystathionine + H2O  (intracellular)
   Genes: Ilyop_0640 or Ilyop_2151
   KEGG R04941

9. O-phosphorylhomoserine:selenocysteine Se-(3-amino-3-carboxypropyl)transferase, EC 2.5.1.-, 2.5.1.48
   H(+) + O-phosphonato-L-homoserine(2-) + L-selenocysteine zwitterion <-> H(+) + L-selenocystathionine + phosphate  (intracellular)
   Genes: Ilyop_0641
   KEGG R04944

10. O4-succinyl-L-homoserine:L-selenocysteine Se-(3-amino-3-carboxypropyl)transferase, EC 2.5.1.48
   H(+) + L-selenocystathionine + succinate(2-) <-> L-selenocysteine zwitterion + O-succinyl-L-homoserinate(1-)  (intracellular)
   Genes: Ilyop_0641
   KEGG R04946

11. ATP:selenate adenylyltransferase, EC 2.7.7.4
   2 H(+) + selenic acid + ATP <-> 2 H(+) + diphosphate(3-) + adenosine 5'-phosphoselenate  (intracellular)
   Genes: Ilyop_2847 or Ilyop_2848 or MetaCyc_GJ9I_2957_MONOMER or MetaCyc_GJ9I_2956_MONOMER
   KEGG R04929

12. methaneselenol:NADP+ oxidoreductase, EC 1.8.1.9
   2 H2O + 2 NADP(+) + methylselenol <-> 2 H(+) + Methylselenic acid + 2 NADPH  (intracellular)
   Genes: Ilyop_0458 or Ilyop_2402 or Ilyop_2465 or Ilyop_2474
   KEGG R09372

Subsystem: Selenocompound metabolism